model (MSBIDynamics/HMPV-Host-VBOF): Cysteine Metabolism
Organism: Homo sapiens
16 reactions and 16 genes.
The model file names no subsystems; reactions are grouped by the subsystem or pathway that their identifiers have in BiGG, VMH, KEGG or MetaCyc, so a group may be only a fragment of its pathway.

reaction | equation | compartment | EC | gene rule | PMID
3-sulfino-alanine transaminase (irreversible) | 3-Sulfino-L-alanine + 2-Oxoglutarate + H+ => 3-Sulfinopyruvate + L-Glutamate | cytosol | 2.6.1.1 | GOT1 | -
3-sulfinopyruvate hydrolase (spotaneous reaction) | 3-Sulfinopyruvate + H2O => H+ + Pyruvate + Sulfite | cytosol | 3.13.1 | - | -
Sulfite oxidase | 2 Ferricytochrome c [mitochondria] + H2O [cytosol] + Sulfite [cytosol] => 2 Ferrocytochrome C [mitochondria] + 2 H+ [cytosol] + Sulfate [cytosol] | several | 1.8.2.1 | SUOX | -
Cysteine transaminase | 2-Oxoglutarate + L-Cysteine <=> L-Glutamate + Mercaptopyruvate | cytosol | 2.6.1.3, 2.6.1.1 | GOT1 | -
L-Cysteate:2-oxoglutarate aminotransferase | L-Cysteate + 2-Oxoglutarate <=> 3-Sulfopyruvate + L-Glutamate | cytosol | 2.6.1.1 | GOT1 | -
L-sulfolactate dehydrogenase (NAD+) | NAD+ + Sl L c <=> 3-Sulfopyruvate + H+ + NADH | cytosol | 1.1.1.310 | MDH1B or MDH1 | -
3-Mercaptolactate:NAD+ oxidoreductase irreversible | H+ + Mercaptopyruvate + NADH <=> 3-Mercaptolactate + NAD+ | cytosol | 1.1.1.27 | UEVLD or LDHC or LDHC or LDHAL6B or LDHAL6A or LDHA or (LDHB and LDHA) or LDHB | -
3-mercaptolactate:cysteine reductase | L-Cysteine + 3-Mercaptolactate + NAD+ => H+ + 3-mercaptolactate-cysteine disulfide + NADH | cytosol | - | - | -
3-mercaptopyruvate sulfurtransferase | Hydrogen cyanide + Mercaptopyruvate => H+ + Pyruvate + Thiocyanate | cytosol | 2.8.1.2 | MPST | -
3-sulfino-alanine transaminase (irreversible), mitochondrial | 3-Sulfino-L-alanine + 2-Oxoglutarate + H+ => 3-Sulfinopyruvate + L-Glutamate | mitochondria | 2.6.1.1 | GOT2 | -
3-sulfinopyruvate hydrolase (spotaneous reaction), mitochondrial | 3-Sulfinopyruvate + H2O => H+ + Pyruvate + Sulfite | mitochondria | 3.13.1 | - | -
Adenylyl-sulfate kinase | Adenosine 5'-phosphosulfate + ATP => ADP + H+ + 3'-Phosphoadenylyl sulfate | cytosol | 2.7.1.25 | PAPSS2 or PAPSS1 | -
Alanyl aminopeptidase (cys-gly) | Cys Gly + H2O => L-Cysteine + Glycine | cytosol | 3.4.11.2, 3.4.13.18, 3.4.11.23, 3.4.11.1, 3.4.13.- | ANPEP | -
Glutathione:cystine oxidoreductase | L Cystine + 2 Reduced glutathione <=> 2 L-Cysteine + Oxidized glutathione | cytosol | 1.8.4.4 | - | -
3',5'-bisphosphate nucleotidase | H2O + Adenosine 3',5'-bisphosphate => AMP + Phosphate | cytosol | 3.1.3.7, 3.1.3.97 | BPNT1 | -
L-sulfolactate transport (cytosol to extracellular) | Sl L c [cytosol] => Sl L c [extracellular space] | several | - | - | -